397 (emmaatlls/git_repository_emma): Propanoate metabolism
Organism: an organism or community that the file does not name
4 reactions and 4 genes.
The model file names no subsystems; reactions are grouped by the subsystem or pathway that their identifiers have in BiGG, VMH, KEGG or MetaCyc, so a group may be only a fragment of its pathway.

- Acetoacetate + ATP + CoA → Acetoacetyl-CoA + AMP + Diphosphate in the cytosol. Acetoacetyl-CoA:acetate CoA-transferase (EC 6.2.1.16), encoded by NHOLFE_03270.
- CoA + (S)-Methylmalonate semialdehyde + NAD+ → CO2 + NADH + Propanoyl-CoA in the cytosol. (S)-Methylmalonate semialdehyde:NAD+ oxidoreductase (CoA-propanoylating) (EC 1.2.1.27), encoded by NHOLFE_04530 or NHOLFE_06214.
- ATP + Bicarbonate + Propanoyl-CoA → ADP + H+ + (S)-Methylmalonyl-CoA + Phosphate in the cytosol. Propionyl-CoA carboxylase (EC 6.4.1.3), encoded by NHOLFE_02679.
- FAD + Propanoyl-CoA ⇌ FADH2 + Propenoyl-CoA in the cytosol. PPNDH2, encoded by NHOLFE_04530.

Genes: NHOLFE_03270, NHOLFE_04530, NHOLFE_06214, NHOLFE_02679